Cardiolipin Biosynthesis CL(20:2(11Z,14Z)/20:4(5Z,8Z,11Z,14Z)/16:0/20:4(5Z,8Z,11Z,14Z)) (PW341450)

Organism: Mus musculus
Category: Metabolic
Propagated by homology from PW251897

Summary
Cardiolipin (CL) is an important component of the inner mitochondrial membrane where it constitutes about 20% of the total lipid composition. It is essential for the optimal function of numerous enzymes that are involved in mitochondrial energy metabolism (Wikipedia). Cardiolipin biosynthesis occurs mainly in the mitochondria, but there also exists an alternative synthesis route for CDP-diacylglycerol that takes place in the endoplasmic reticulum. This second route may supplement this pathway. All membrane-localized enzymes are coloured dark green in the image. First, dihydroxyacetone phosphate (or glycerone phosphate) from glycolysis is used by the cytosolic enzyme glycerol-3-phosphate dehydrogenase [NAD(+)] to synthesize sn-glycerol 3-phosphate. Second, the mitochondrial outer membrane enzyme glycerol-3-phosphate acyltransferase esterifies an acyl-group to the sn-1 position of sn-glycerol 3-phosphate to form 1-acyl-sn-glycerol 3-phosphate (lysophosphatidic acid or LPA). Third, the enzyme 1-acyl-sn-glycerol-3-phosphate acyltransferase converts LPA into phosphatidic acid (PA or 1,2-diacyl-sn-glycerol 3-phosphate) by esterifying an acyl-group to the sn-2 position of the glycerol backbone. PA is then transferred to the inner mitochondrial membrane to continue cardiolipin synthesis. Fourth, magnesium-dependent phosphatidate cytidylyltransferase catalyzes the conversion of PA into CDP-diacylglycerol. Fifth, CDP-diacylglycerol--glycerol-3-phosphate 3-phosphatidyltransferase synthesizes phosphatidylglycerophosphate (PGP). Sixth, phosphatidylglycerophosphatase and protein-tyrosine phosphatase dephosphorylates PGP to form phosphatidylglycerol (PG). Last, cardiolipin synthase catalyzes the synthesis of cardiolipin by transferring a phosphatidyl group from a second CDP-diacylglycerol to PG. It requires a divalent metal cation cofactor.

Reactions among these elements
1. Dihydroxyacetone phosphate + NADH => Glycerol 3-phosphate + NAD; enzyme: Glycerol-3-phosphate dehydrogenase [NAD(+)], cytoplasmic (Gpd1)
2. Eicosadienoyl-CoA + Glycerol 3-phosphate => Coenzyme A + LysoPA(20:2(11Z,14Z)/0:0); enzyme: Glycerol-3-phosphate acyltransferase (Gpam)
3. LysoPA(20:2(11Z,14Z)/0:0) + Arachidonyl-CoA => Coenzyme A + PA(20:2(11Z,14Z)/20:4(5Z,8Z,11Z,14Z)); enzyme: 1-Acyl-sn-glycerol-3-phosphate acyltransferase epsilon

Proteins
Glycerol-3-phosphate dehydrogenase [NAD(+)], cytoplasmic (Gpd1, P13707); Glycerol-3-phosphate dehydrogenase [NAD(+)], cytoplasmic (Gpd1, Q5DTS5); 1-Acyl-sn-glycerol-3-phosphate acyltransferase epsilon (Agpat5, Q9D1E8); 1-acyl-sn-glycerol-3-phosphate acyltransferase epsilon (Agpat5, Q8CGN6); Phosphatidate cytidylyltransferase 2 (Cds2, Q99L43); Phosphatidate cytidylyltransferase 2 (Cds2, Q6NSU1); CDP-diacylglycerol--glycerol-3-phosphate 3-phosphatidyltransferase, mitochondrial (Pgs1, Q8BHF7); CDP-diacylglycerol--glycerol-3-phosphate 3-phosphatidyltransferase, mitochondrial (Pgs1, Q8R4R7); Phosphatidylglycerophosphatase and protein-tyrosine phosphatase 1 (Ptpmt1, Q66GT5); Phosphatidylglycerophosphatase and protein-tyrosine phosphatase 1 (Ptpmt1, Q9D622); Glycerol-3-phosphate acyltransferase; Cardiolipin synthase

Genes in the diagram
Gpam, Crls1

Metabolites
Arachidonyl-CoA; CDP-DG(16:0/20:4(5Z,8Z,11Z,14Z)); Coenzyme A; Cytidine monophosphate; Cytidine triphosphate; Dihydroxyacetone phosphate; Eicosadienoyl-CoA; Glycerol 3-phosphate; Hydrogen Ion; LysoPA(20:2(11Z,14Z)/0:0); NAD; NADH; PA(20:2(11Z,14Z)/20:4(5Z,8Z,11Z,14Z)); PG(16:0/16:0); Phosphate; Pyrophosphate; Water